Organism: Homo sapiens
Category: Metabolic

Summary:
A triglyceride (TG, triacylglycerol, TAG, or triacylglyceride) is an ester derived from glycerol and three fatty acids. Triglycerides are the main constituents of body fat in humans and other animals, as well as vegetable fat. They are also present in the blood to enable the bidirectional transference of adipose fat and blood glucose from the liver, and are a major component of human skin oils. (Wikipedia) De novo biosynthesis of triglycerides is also known as the phosphatidic acid pathway, and it is mainly associated with the liver and adipose tissue. All membrane-localized enzymes are coloured dark green in the image. First, dihydroxyacetone phosphate (or glycerone phosphate) from glycolysis is used by the cytosolic enzyme glycerol-3-phosphate dehydrogenase [NAD(+)] to synthesize sn-glycerol 3-phosphate. Second, the mitochondrial outer membrane enzyme glycerol-3-phosphate acyltransferase esterifies an acyl-group to the sn-1 position of sn-glycerol 3-phosphate to form 1-acyl-sn-glycerol 3-phosphate (lysophosphatidic acid or LPA). The next three steps are localized to the endoplasmic reticulum membrane. The enzyme 1-acyl-sn-glycerol-3-phosphate acyltransferase converts LPA into phosphatidic acid (1,2-diacyl-sn-glycerol 3-phosphate) by esterifying an acyl-group to the sn-2 position of the glycerol backbone. Next, magnesium-dependent phosphatidate phosphatase catalyzes the conversion of phosphatidic acid into diacylglycerol. Last, the enzyme diacylglycerol O-acyltransferase synthesizes triacylglycerol from diacylglycerol and a fatty acyl-CoA.

Proteins:
Glycerol-3-phosphate acyltransferase 1, mitochondrial (GPAM, Q9HCL2); Glycerol-3-phosphate dehydrogenase [NAD(+)], cytoplasmic (GPD1, P21695); 1-acyl-sn-glycerol-3-phosphate acyltransferase alpha (AGPAT1, Q99943); Diacylglycerol O-acyltransferase 1 (DGAT1, O75907); Phosphatidate phosphatase LPIN1 (LPIN1, Q14693)

Metabolites:
Anteisopentacosanoyl-CoA; Coenzyme A; DG(a-25:0/21:0/0:0); Dihydroxyacetone phosphate; Glycerol 3-phosphate; Heneicosanoyl-CoA; Hydrogen Ion; LPA(a-25:0/0:0); Lauroyl-CoA; NAD; NADH; PA(a-25:0/21:0); Phosphate; TG(a-25:0/21:0/12:0); Water

Reactions and transport:
1. NADH + Dihydroxyacetone phosphate + Hydrogen Ion => NAD + Glycerol 3-phosphate; catalysed by Glycerol-3-phosphate dehydrogenase [NAD(+)], cytoplasmic (GPD1)
2. Anteisopentacosanoyl-CoA + Glycerol 3-phosphate => Coenzyme A + LPA(a-25:0/0:0); catalysed by Glycerol-3-phosphate acyltransferase 1, mitochondrial (GPAM)
3. LPA(a-25:0/0:0) + Heneicosanoyl-CoA => Coenzyme A + PA(a-25:0/21:0); catalysed by 1-acyl-sn-glycerol-3-phosphate acyltransferase alpha (AGPAT1)
4. Water + PA(a-25:0/21:0) => DG(a-25:0/21:0/0:0) + Phosphate; catalysed by Phosphatidate phosphatase LPIN1 (LPIN1)
5. DG(a-25:0/21:0/0:0) + Lauroyl-CoA => Coenzyme A + TG(a-25:0/21:0/12:0); catalysed by Diacylglycerol O-acyltransferase 1 (DGAT1)

Linked pathways:
Glycolysis via Dihydroxyacetone phosphate

References:
PMID 18238778, PMID 21873652, PMID 16214399, PMID 8944226, PMID 24549054, PMID 7772607, PMID 14702039, PMID 17974005

Pathway: De Novo Triacylglycerol Biosynthesis TG(a-25:0/21:0/12:0) (SMP0039026, PW039930)